AGORA2 Staphylococcus aureus M0871: Propanoate metabolism
Organism: Staphylococcus aureus M0871
5 reactions and 7 genes.

1. Acetoacetyl Coenzyme A:Acetate Coa-Transferase, EC 6.2.1.16
   Acetoacetate + ATP + Coenzyme A → Acetoacetyl-CoA + AMP + Diphosphate  (cytosol)
   Genes: unknown gene and (B465_RS04985 or B465_RS06600 or B465_RS04720)
   Rhea 16120; KEGG R01357; MetaNetX MNXR95136

2. 2-Oxobutanoate formate lyase, EC 2.3.1.54
   2-Oxobutanoate + Coenzyme A → Formate + Propanoyl-CoA  (cytosol)
   Genes: B465_RS04945
   MetaNetX MNXR3938

3. Phosphate acetyltransferase, EC 2.3.1.8
   hydrogenphosphate + Propanoyl-CoA → Coenzyme A + Propanoyl phosphate  (cytosol)
   Genes: B465_RS06665
   MetaNetX MNXR4501

4. Propionate kinase, EC 2.7.2.1
   ADP + Propanoyl phosphate ⇌ ATP + Propionate  (cytosol)
   Genes: B465_RS11875
   MetaNetX MNXR4375

5. Acetate Coenzyme A Ligase (ADP-Forming), EC 6.2.1.13
   ATP + Coenzyme A + Propionate → ADP + hydrogenphosphate + Propanoyl-CoA  (cytosol)
   Genes: unknown gene and B465_RS11985
   MetaNetX MNXR95221

Genes: B465_RS04985, B465_RS06600, B465_RS04720, B465_RS11985, B465_RS04945, B465_RS11875, B465_RS06665